A KEGG organism pathway
Organism: Leptolyngbya sp. NIES-3755 (Prokaryotes > Bacteria > Cyanobacteriota > Leptolyngbya) (part 2 of 3)
Genes are placed on KEGG's reference pathway by orthology. The organism may not use every step.

[Reaction sequence 17 (genes listed for only part of it)]
5) N-(5'-Phospho-D-1'-ribulosylformimino)-5-amino-1-(5''-phospho-D-ribosyl)-4-imidazolecarboxamide <=> D-erythro-1-(Imidazol-4-yl)glycerol 3-phosphate. N-(5'-Phospho-D-1'-ribulosylformimino)-5-amino-1-(5''-phospho-D-ribosyl)-4-imidazolecarboxamide + L-Glutamine <=> D-erythro-1-(Imidazol-4-yl)glycerol 3-phosphate + 1-(5'-Phosphoribosyl)-5-amino-4-imidazolecarboxamide + L-Glutamate (R04558, EC 4.3.2.10). Catalysed by imidazole glycerol-phosphate synthase subunit HisF: LEP3755_16140; imidazole glycerol-phosphate synthase subunit HisH: LEP3755_17690.
6) D-erythro-1-(Imidazol-4-yl)glycerol 3-phosphate <=> 3-(Imidazol-4-yl)-2-oxopropyl phosphate. D-erythro-1-(Imidazol-4-yl)glycerol 3-phosphate <=> 3-(Imidazol-4-yl)-2-oxopropyl phosphate + H2O (R03457, EC 4.2.1.19). Catalysed by imidazoleglycerol-phosphate dehydratase: LEP3755_10010.
7) 3-(Imidazol-4-yl)-2-oxopropyl phosphate <=> L-Histidinol phosphate. L-Histidinol phosphate + 2-Oxoglutarate <=> 3-(Imidazol-4-yl)-2-oxopropyl phosphate + L-Glutamate (R03243, EC 2.6.1.9). Catalysed by histidinol-phosphate aminotransferase: LEP3755_18220, LEP3755_23550.
8) L-Histidinol phosphate <=> L-Histidinol. Reaction R03013. No gene is listed for this step.
9) L-Histidinol <=> L-Histidinal. L-Histidinol + NAD+ <=> L-Histidinal + NADH + H+ (R03012, EC 1.1.1.23). Catalysed by histidinol dehydrogenase: LEP3755_22180.
10) L-Histidinal <=> L-Histidine. L-Histidinal + H2O + NAD+ <=> L-Histidine + NADH + H+ (R01163, EC 1.1.1.23). Catalysed by histidinol dehydrogenase: LEP3755_22180.

[Reaction sequence 18 (genes listed for only part of it)]
1) GTP <=> 2,5-Diamino-6-(5-phospho-D-ribosylamino)pyrimidin-4(3H)-one. GTP + 4 H2O <=> Formate + 2,5-Diamino-6-(5-phospho-D-ribosylamino)pyrimidin-4(3H)-one + 2 Orthophosphate (R00425, EC 3.5.4.25). Catalysed by 3,4-dihydroxy 2-butanone 4-phosphate synthase / GTP cyclohydrolase II: LEP3755_58580.
2) 2,5-Diamino-6-(5-phospho-D-ribosylamino)pyrimidin-4(3H)-one <=> 5-Amino-6-(5'-phosphoribosylamino)uracil. 2,5-Diamino-6-(5-phospho-D-ribosylamino)pyrimidin-4(3H)-one + H2O <=> 5-Amino-6-(5'-phosphoribosylamino)uracil + Ammonia (R03459, EC 3.5.4.26). Catalysed by diaminohydroxyphosphoribosylaminopyrimidine deaminase / 5-amino-6-(5-phosphoribosylamino)uracil reductase: LEP3755_10090.
3) 5-Amino-6-(5'-phosphoribosylamino)uracil <=> 5-Amino-6-(5'-phospho-D-ribitylamino)uracil. 5-Amino-6-(5'-phospho-D-ribitylamino)uracil + NADP+ <=> 5-Amino-6-(5'-phosphoribosylamino)uracil + NADPH + H+ (R03458, EC 1.1.1.193). Catalysed by diaminohydroxyphosphoribosylaminopyrimidine deaminase / 5-amino-6-(5-phosphoribosylamino)uracil reductase: LEP3755_10090.
4) 5-Amino-6-(5'-phospho-D-ribitylamino)uracil <=> 5-Amino-6-(1-D-ribitylamino)uracil. Reaction R07280. No gene is listed for this step.
5) New starting compound: D-Ribulose 5-phosphate <=> L-3,4-Dihydroxybutan-2-one 4-phosphate. D-Ribulose 5-phosphate <=> L-3,4-Dihydroxybutan-2-one 4-phosphate + Formate (R07281, EC 4.1.99.12). Catalysed by 3,4-dihydroxy 2-butanone 4-phosphate synthase / GTP cyclohydrolase II: LEP3755_58580.
6) 5-Amino-6-(1-D-ribitylamino)uracil + L-3,4-Dihydroxybutan-2-one 4-phosphate <=> 6,7-Dimethyl-8-(D-ribityl)lumazine. 5-Amino-6-(1-D-ribitylamino)uracil + L-3,4-Dihydroxybutan-2-one 4-phosphate <=> 6,7-Dimethyl-8-(D-ribityl)lumazine + 2 H2O + Orthophosphate (R04457, EC 2.5.1.78). Catalysed by 6,7-dimethyl-8-ribityllumazine synthase: LEP3755_16020.
7) 6,7-Dimethyl-8-(D-ribityl)lumazine <=> Riboflavin. 2 6,7-Dimethyl-8-(D-ribityl)lumazine <=> Riboflavin + 5-Amino-6-(1-D-ribitylamino)uracil (R00066, EC 2.5.1.9). Catalysed by riboflavin synthase: LEP3755_30950.
8) Riboflavin <=> FMN. ATP + Riboflavin <=> ADP + FMN (R00549, EC 2.7.1.26). Catalysed by riboflavin kinase / FMN adenylyltransferase: LEP3755_21990.
9) FMN <=> FAD. ATP + FMN <=> Diphosphate + FAD (R00161, EC 2.7.7.2). Catalysed by riboflavin kinase / FMN adenylyltransferase: LEP3755_21990.

[Reaction sequence 19 (genes listed for only part of it)]
1) Phosphoenolpyruvate + D-Erythrose 4-phosphate <=> 2-Dehydro-3-deoxy-D-arabino-heptonate 7-phosphate. Phosphoenolpyruvate + D-Erythrose 4-phosphate + H2O <=> 2-Dehydro-3-deoxy-D-arabino-heptonate 7-phosphate + Orthophosphate (R01826, EC 2.5.1.54). Catalysed by 3-deoxy-7-phosphoheptulonate synthase: LEP3755_43680, LEP3755_53910.
2) 2-Dehydro-3-deoxy-D-arabino-heptonate 7-phosphate <=> 3-Dehydroquinate. 2-Dehydro-3-deoxy-D-arabino-heptonate 7-phosphate <=> 3-Dehydroquinate + Orthophosphate (R03083, EC 4.2.3.4). Catalysed by 3-dehydroquinate synthase: LEP3755_10070.
3) 3-Dehydroquinate <=> 3-Dehydroshikimate. 3-Dehydroquinate <=> 3-Dehydroshikimate + H2O (R03084, EC 4.2.1.10). Catalysed by 3-dehydroquinate dehydratase II: LEP3755_41540.
4) 3-Dehydroshikimate <=> Shikimate. Reaction R02413. No gene is listed for this step.
5) Shikimate <=> Shikimate 3-phosphate. ATP + Shikimate <=> ADP + Shikimate 3-phosphate (R02412, EC 2.7.1.71). Catalysed by shikimate kinase: LEP3755_17620.
6) Shikimate 3-phosphate <=> 5-O-(1-Carboxyvinyl)-3-phosphoshikimate. Phosphoenolpyruvate + Shikimate 3-phosphate <=> Orthophosphate + 5-O-(1-Carboxyvinyl)-3-phosphoshikimate (R03460, EC 2.5.1.19). Catalysed by 3-phosphoshikimate 1-carboxyvinyltransferase: LEP3755_61970.
7) 5-O-(1-Carboxyvinyl)-3-phosphoshikimate <=> Chorismate. 5-O-(1-Carboxyvinyl)-3-phosphoshikimate <=> Chorismate + Orthophosphate (R01714, EC 4.2.3.5). Catalysed by chorismate synthase: LEP3755_57060.

[Reaction sequence 20 (genes listed for only part of it)]
1) Acetyl-CoA + Oxaloacetate <=> Citrate. Citrate + CoA <=> Acetyl-CoA + H2O + Oxaloacetate (R00351, EC 2.3.3.1). Catalysed by citrate synthase: LEP3755_23200.
2) Citrate <=> cis-Aconitate. Citrate <=> cis-Aconitate + H2O (R01325, EC 4.2.1.3). Catalysed by aconitate hydratase 2 / 2-methylisocitrate dehydratase: LEP3755_57650.
3) cis-Aconitate <=> Isocitrate. Isocitrate <=> cis-Aconitate + H2O (R01900, EC 4.2.1.3). Catalysed by aconitate hydratase 2 / 2-methylisocitrate dehydratase: LEP3755_57650.
4) Isocitrate <=> Glyoxylate. Reaction R00479. No gene is listed for this step.
5) Acetyl-CoA + Glyoxylate => (S)-Malate. Reaction R00472 or R00473 then R10612. No gene is listed for this step.
6) (S)-Malate <=> Oxaloacetate. (S)-Malate + NAD+ <=> Oxaloacetate + NADH + H+ (R00342, EC 1.1.1.37). Catalysed by malate dehydrogenase: LEP3755_26010.

[Reaction sequence 21 (genes listed for only part of it)]
1) L-Valine <=> 3-Methyl-2-oxobutanoic acid. Reaction R01214 (LEP3755_08730, LEP3755_58350), as in step 5 of reaction sequence 4.
2) 3-Methyl-2-oxobutanoic acid <=> 2-Dehydropantoate. 5,10-Methylenetetrahydrofolate + 3-Methyl-2-oxobutanoic acid + H2O <=> Tetrahydrofolate + 2-Dehydropantoate (R01226, EC 2.1.2.11). Catalysed by 3-methyl-2-oxobutanoate hydroxymethyltransferase: LEP3755_37790.
3) 2-Dehydropantoate <=> (R)-Pantoate. (R)-Pantoate + NADP+ <=> 2-Dehydropantoate + NADPH + H+ (R02472, EC 1.1.1.169). Catalysed by 2-dehydropantoate 2-reductase: LEP3755_27760.
4) New starting compound: L-Aspartate <=> beta-Alanine. Reaction R00489. No gene is listed for this step.
5) (R)-Pantoate + beta-Alanine <=> Pantothenate. ATP + (R)-Pantoate + beta-Alanine <=> AMP + Diphosphate + Pantothenate (R02473, EC 6.3.2.1). Catalysed by pantoate ligase / CMP/dCMP kinase: LEP3755_18650.

[Reaction sequence 22]
1) Chorismate <=> Prephenate (R01715, EC 5.4.99.5). Catalysed by chorismate mutase: LEP3755_50500.
2) Prephenate <=> Phenylpyruvate. Prephenate <=> Phenylpyruvate + H2O + CO2 (R01373, EC 4.2.1.51). Catalysed by prephenate dehydratase: LEP3755_25430.
3) Phenylpyruvate <=> L-Phenylalanine. L-Phenylalanine + 2-Oxoglutarate <=> Phenylpyruvate + L-Glutamate (R00694, EC 2.6.1.1, 2.6.1.9). Catalysed by aspartate aminotransferase: LEP3755_41790; histidinol-phosphate aminotransferase: LEP3755_18220, LEP3755_23550.

[Further reactions]
- trans,trans-Farnesyl diphosphate <=> Presqualene diphosphate. 2 trans,trans-Farnesyl diphosphate <=> Diphosphate + Presqualene diphosphate (R00702, EC 2.5.1.21). Catalysed by farnesyl-diphosphate farnesyltransferase: LEP3755_22020.
- Presqualene diphosphate <=> Squalene. Presqualene diphosphate + NADPH + H+ <=> Diphosphate + Squalene + NADP+ (R02872, EC 2.5.1.21). Catalysed by farnesyl-diphosphate farnesyltransferase: LEP3755_22020.
- 3-Oxo-OPC8-CoA <=> OPC6-CoA. OPC6-CoA + Acetyl-CoA <=> CoA + 3-Oxo-OPC8-CoA (R07891, EC 2.3.1.16). Catalysed by acetyl-CoA acyltransferase: LEP3755_29170.
- 3-Oxo-OPC6-CoA <=> OPC4-CoA. OPC4-CoA + Acetyl-CoA <=> CoA + 3-Oxo-OPC6-CoA (R07895, EC 2.3.1.16). Catalysed by acetyl-CoA acyltransferase: LEP3755_29170.
- 3-Oxo-OPC4-CoA <=> (+)-7-Isojasmonic acid CoA. (+)-7-Isojasmonic acid CoA + Acetyl-CoA <=> CoA + 3-Oxo-OPC4-CoA (R07899, EC 2.3.1.16). Catalysed by acetyl-CoA acyltransferase: LEP3755_29170.
- Acetyl-CoA <=> Acetoacetyl-CoA. 2 Acetyl-CoA <=> CoA + Acetoacetyl-CoA (R00238, EC 2.3.1.16). Catalysed by acetyl-CoA acyltransferase: LEP3755_29170.
- trans-Anhydromevalonate 5-phosphate <=> Isopentenyl phosphate. trans-Anhydromevalonate 5-phosphate <=> Isopentenyl phosphate + CO2 (R12895, EC 4.1.1.126). Catalysed by flavin prenyltransferase: LEP3755_13480.
- (5S,6S)-6-Amino-5-hydroxycyclohexa-1,3-diene-1-carboxylate <=> (1R,6S)-6-Amino-5-oxocyclohex-2-ene-1-carboxylate (R09707, EC 5.3.3.17). Catalysed by trans-2,3-dihydro-3-hydroxyanthranilate isomerase: LEP3755_12730.
- D-Ribulose 1,5-bisphosphate <=> 2-Phosphoglycolate + 3-Phospho-D-glycerate. D-Ribulose 1,5-bisphosphate + Oxygen <=> 3-Phospho-D-glycerate + 2-Phosphoglycolate (R03140, EC 4.1.1.39). Catalysed by ribulose-bisphosphate carboxylase large chain: LEP3755_50110; ribulose-bisphosphate carboxylase small chain: LEP3755_50130.
- 2-Phosphoglycolate <=> Glycolate. 2-Phosphoglycolate + H2O <=> Glycolate + Orthophosphate (R01334, EC 3.1.3.18). Catalysed by phosphoglycolate phosphatase: LEP3755_00370, LEP3755_58300.
- Glycolate + Oxygen <=> Glyoxylate + Hydrogen peroxide (R00475, EC 1.1.3.15). Catalysed by glycolate dehydrogenase FAD-linked subunit: LEP3755_06470; glycolate dehydrogenase FAD-binding subunit: LEP3755_40300; glycolate dehydrogenase iron-sulfur subunit: LEP3755_40290.
- Glycine <=> L-Serine. 5,10-Methylenetetrahydrofolate + Glycine + H2O <=> Tetrahydrofolate + L-Serine (R00945, EC 2.1.2.1). Catalysed by glycine hydroxymethyltransferase: LEP3755_41580.
- D-Glycerate <=> 3-Phospho-D-glycerate. ATP + D-Glycerate <=> ADP + 3-Phospho-D-glycerate (R01514, EC 2.7.1.31). Catalysed by D-glycerate 3-kinase: LEP3755_58400.
- Glycine <=> Ammonia. Glycine + Tetrahydrofolate + NAD+ <=> 5,10-Methylenetetrahydrofolate + Ammonia + CO2 + NADH + H+ (R01221, EC 1.4.1.27). Catalysed by glycine cleavage system P protein (glycine dehydrogenase): LEP3755_12940; dihydrolipoyl dehydrogenase: LEP3755_57100; glycine cleavage system T protein (aminomethyltransferase): LEP3755_12970; glycine cleavage system H protein: LEP3755_12960.
- Chorismate <=> 4-Hydroxybenzoate. 4-Hydroxybenzoate + Pyruvate <=> Chorismate (R01302, EC 4.1.3.40). Catalysed by chorismate lyase: LEP3755_37850.
- 4-Hydroxybenzoate + all-trans-Polyprenyl diphosphate <=> 4-Hydroxy-3-polyprenylbenzoate. all-trans-Polyprenyl diphosphate + 4-Hydroxybenzoate <=> 4-Hydroxy-3-polyprenylbenzoate + Diphosphate (R05000, EC 2.5.1.39). Catalysed by 4-hydroxybenzoate polyprenyltransferase: LEP3755_26700.
- 4-Hydroxy-3-polyprenylbenzoate <=> 2-Polyprenylphenol. 2-Polyprenylphenol + CO2 <=> 4-Hydroxy-3-polyprenylbenzoate (R04985, EC 4.1.1.98). Catalysed by 4-hydroxy-3-polyprenylbenzoate decarboxylase: LEP3755_20300; flavin prenyltransferase: LEP3755_13480.
- 2-Polyprenyl-6-methoxyphenol <=> 2-Methoxy-6-all-trans-polyprenyl-1,4-benzoquinol. 2-Polyprenyl-6-methoxyphenol + Oxygen <=> 2-Methoxy-6-all-trans-polyprenyl-1,4-benzoquinol + H2O (R12658, EC 1.14.13.-). Catalysed by 2-octaprenyl-6-methoxyphenol hydroxylase: LEP3755_47560.
- D-Fructose 6-phosphate <=> D-Mannose 6-phosphate. D-Mannose 6-phosphate <=> D-Fructose 6-phosphate (R00772, EC 5.3.1.8). Catalysed by mannose-6-phosphate isomerase: LEP3755_05610, LEP3755_25650.
- D-Mannose 6-phosphate <=> D-Mannose 1-phosphate (R01818, EC 5.4.2.8). Catalysed by mannose-1-phosphate guanylyltransferase / phosphomannomutase: LEP3755_31090.
- D-Mannose 1-phosphate <=> GDP-mannose. GTP + D-Mannose 1-phosphate <=> Diphosphate + GDP-mannose (R00885, EC 2.7.7.13). Catalysed by mannose-1-phosphate guanylyltransferase: LEP3755_36740; mannose-1-phosphate guanylyltransferase: LEP3755_49820; mannose-1-phosphate guanylyltransferase / phosphomannomutase: LEP3755_31090.
- Isopenicillin N <=> Penicillin N (R04147, EC 5.1.1.17). Catalysed by isopenicillin-N epimerase: LEP3755_56000.
- Uroporphyrinogen III <=> Precorrin 2. 2 S-Adenosyl-L-methionine + Uroporphyrinogen III <=> 2 S-Adenosyl-L-homocysteine + Precorrin 2 (R03194, EC 2.1.1.107). Catalysed by uroporphyrin-III C-methyltransferase: LEP3755_15460, LEP3755_54890.
- Anthraniloyl-CoA <=> 2-Methylquinolin-4-ol. Anthraniloyl-CoA + 2 Malonyl-CoA <=> 2-Methylquinolin-4-ol + 3 CO2 + 3 CoA (R12049, EC 2.3.1.-). Catalysed by acyl carrier protein: LEP3755_08370.
- Indoleglycerol phosphate <=> Indole. Indoleglycerol phosphate <=> Indole + D-Glyceraldehyde 3-phosphate (R02340, EC 4.2.1.20). Catalysed by tryptophan synthase alpha chain: LEP3755_40400; tryptophan synthase beta chain: LEP3755_38880.
- L-Methionine <=> S-Adenosyl-L-methionine. Orthophosphate + Diphosphate + S-Adenosyl-L-methionine <=> ATP + L-Methionine + H2O (R00177, EC 2.5.1.6). Catalysed by S-adenosylmethionine synthetase: LEP3755_27440.
- beta-Carotene <=> Echinenone. beta-Carotene + 2 Reduced acceptor + 2 Oxygen <=> Echinenone + 2 Acceptor + 3 H2O (R05345, EC 1.14.99.63). Catalysed by beta-carotene/zeaxanthin 4-ketolase: LEP3755_43260.
- Echinenone <=> Canthaxanthin. Echinenone + 2 Reduced acceptor + 2 Oxygen <=> Canthaxanthin + 2 Acceptor + 3 H2O (R07563, EC 1.14.99.63). Catalysed by beta-carotene/zeaxanthin 4-ketolase: LEP3755_43260.
- L-Arogenate <=> L-Tyrosine. L-Arogenate + NADP+ <=> L-Tyrosine + CO2 + NADPH + H+ (R00733, EC 1.3.1.78). Catalysed by arogenate dehydrogenase (NADP+): LEP3755_15060.
- L-Arogenate <=> L-Phenylalanine. L-Arogenate <=> L-Phenylalanine + H2O + CO2 (R00691, EC 4.2.1.51). Catalysed by prephenate dehydratase: LEP3755_25430.
- 2-Methyl-6-solanyl-1,4-benzoquinol <=> Plastoquinol-9. S-Adenosyl-L-methionine + 2-Methyl-6-solanyl-1,4-benzoquinol <=> S-Adenosyl-L-homocysteine + Plastoquinol-9 (R10709, EC 2.1.1.295). Catalysed by MPBQ/MSBQ methyltransferase: LEP3755_04620.
- L-Histidine => Hercynine. L-Histidine + 3 S-Adenosyl-L-methionine + H+ <=> Hercynine + 3 S-Adenosyl-L-homocysteine (R01169, EC 2.1.1.44). Catalysed by L-histidine Nalpha-methyltransferase: LEP3755_31680.
- trans,trans-Farnesyl diphosphate <=> di-trans,poly-cis-Undecaprenyl diphosphate. trans,trans-Farnesyl diphosphate + 8 Isopentenyl diphosphate <=> di-trans,poly-cis-Undecaprenyl diphosphate + 8 Diphosphate (R06447, EC 2.5.1.31). Catalysed by undecaprenyl diphosphate synthase: LEP3755_12670.
- Acyl-carrier protein + Malonyl-CoA <=> Malonyl-[acyl-carrier protein]. Malonyl-CoA + Acyl-carrier protein <=> CoA + Malonyl-[acyl-carrier protein] (R01626, EC 2.3.1.39). Catalysed by [acyl-carrier-protein] S-malonyltransferase: LEP3755_48800.
- Acetyl-CoA <=> Malonyl-CoA. ATP + Acetyl-CoA + HCO3- <=> ADP + Orthophosphate + Malonyl-CoA (R00742, EC 6.4.1.2). Catalysed by acetyl-CoA carboxylase, biotin carboxylase subunit: LEP3755_56940; acetyl-CoA carboxylase carboxyl transferase subunit alpha: LEP3755_22260; acetyl-CoA carboxylase carboxyl transferase subunit beta: LEP3755_27320; acetyl-CoA carboxylase biotin carboxyl carrier protein: LEP3755_42170.
- Acetate <=> Acetyl-CoA. ATP + Acetate + CoA <=> AMP + Diphosphate + Acetyl-CoA (R00235, EC 6.2.1.1). Catalysed by acetyl-CoA synthetase: LEP3755_61150.
- Propanoyl-CoA + Acetyl-CoA <=> 2-Methylacetoacetyl-CoA. Propanoyl-CoA + Acetyl-CoA <=> CoA + 2-Methylacetoacetyl-CoA (R00927, EC 2.3.1.16). Catalysed by acetyl-CoA acyltransferase: LEP3755_29170.
- cis-beta-D-Glucosyl-2-hydroxycinnamate <=> cis-2-Hydroxycinnamate. cis-beta-D-Glucosyl-2-hydroxycinnamate + H2O <=> cis-2-Hydroxycinnamate + D-Glucose (R04998, EC 3.2.1.21). Catalysed by beta-glucosidase: LEP3755_24770; beta-glucosidase: LEP3755_54850.
- Malonyl-CoA <=> Dodecanoyl-[acyl-carrier protein]. Malonyl-CoA + Acetyl-CoA <=> Dodecanoyl-[acyl-carrier protein] (R11671). Catalysed by 3-oxoacyl-[acyl-carrier protein] reductase: LEP3755_00200, LEP3755_13810; enoyl-[acyl-carrier protein] reductase I: LEP3755_58220; [acyl-carrier-protein] S-malonyltransferase: LEP3755_48800.
- L-Aspartate <=> Oxaloacetate. L-Aspartate + 2-Oxoglutarate <=> Oxaloacetate + L-Glutamate (R00355, EC 2.6.1.1). Catalysed by aspartate aminotransferase: LEP3755_41790.
- Pyruvate <=> Phosphoenolpyruvate. ATP + Pyruvate + H2O <=> AMP + Phosphoenolpyruvate + Orthophosphate (R00199, EC 2.7.9.2). Catalysed by pyruvate, water dikinase: LEP3755_33570, LEP3755_38150.
- Pyruvate <=> Phosphoenolpyruvate. ATP + Pyruvate <=> ADP + Phosphoenolpyruvate (R00200, EC 2.7.1.40). Catalysed by pyruvate kinase: LEP3755_03390.
- Pyruvate <=> Acetyl-CoA. Pyruvate + CoA + NAD+ <=> Acetyl-CoA + CO2 + NADH + H+ (R00209, EC 1.2.1.104). Catalysed by pyruvate dehydrogenase E1 component subunit alpha: LEP3755_06140; pyruvate dehydrogenase E1 component subunit beta: LEP3755_49680; dihydrolipoyl dehydrogenase: LEP3755_57100; pyruvate dehydrogenase E2 component (dihydrolipoyllysine-residue acetyltransferase): LEP3755_47980.
- 4-Coumarate <=> 4-Hydroxystyrene. 4-Coumarate <=> 4-Hydroxystyrene + CO2 (R02952, EC 4.1.1.102). Catalysed by flavin prenyltransferase: LEP3755_13480.
- L-Tyrosine <=> 3-(4-Hydroxyphenyl)pyruvate. L-Tyrosine + 2-Oxoglutarate <=> 3-(4-Hydroxyphenyl)pyruvate + L-Glutamate (R00734, EC 2.6.1.1, 2.6.1.9). Catalysed by aspartate aminotransferase: LEP3755_41790; histidinol-phosphate aminotransferase: LEP3755_18220, LEP3755_23550.
- Geranylgeranyl diphosphate <=> Phytyl diphosphate. Geranylgeranyl diphosphate + 3 H+ + 3 NADPH <=> Phytyl diphosphate + 3 NADP+ (R02063, EC 1.3.1.83). Catalysed by geranylgeranyl diphosphate/geranylgeranyl-bacteriochlorophyllide a reductase: LEP3755_60180.
- Geranylgeranyl diphosphate <=> all-trans-Nonaprenyl diphosphate. Geranylgeranyl diphosphate + 5 Isopentenyl diphosphate <=> all-trans-Nonaprenyl diphosphate + 5 Diphosphate (R09251, EC 2.5.1.85). Catalysed by all-trans-nonaprenyl-diphosphate synthase: LEP3755_01010.
- Dimethylallyl diphosphate <=> tRNA containing 6-isopentenyladenosine. Dimethylallyl diphosphate + tRNA adenine <=> Diphosphate + tRNA containing 6-isopentenyladenosine (R01122, EC 2.5.1.75). Catalysed by tRNA dimethylallyltransferase: LEP3755_31280.
- Dimethylallyl diphosphate <=> 1-Hydroxy-2-methyl-2-butenyl 4-diphosphate. Dimethylallyl diphosphate + 2 Oxidized ferredoxin + H2O <=> 1-Hydroxy-2-methyl-2-butenyl 4-diphosphate + 2 Reduced ferredoxin + 2 H+ (R08210, EC 1.17.7.4). Catalysed by 4-hydroxy-3-methylbut-2-en-1-yl diphosphate reductase: LEP3755_52970.
- Menaquinone <=> Menaquinol. Menaquinone + H+ + NADH <=> Menaquinol + NAD+ (R02964, EC 1.6.5.2). Catalysed by NAD(P)H dehydrogenase (quinone): LEP3755_59250; NAD(P)H dehydrogenase (quinone): LEP3755_51050.
- 6-Amino-6-deoxyfutalosine <=> Futalosine. 6-Amino-6-deoxyfutalosine + H2O <=> Futalosine + Ammonia (R10695, EC 3.5.4.40). Catalysed by aminodeoxyfutalosine deaminase: LEP3755_34900.
- Phylloquinol <=> Phylloquinone. Phylloquinone + NADH + H+ <=> Phylloquinol + NAD+ (R03816, EC 1.6.5.2). Catalysed by NAD(P)H dehydrogenase (quinone): LEP3755_59250; NAD(P)H dehydrogenase (quinone): LEP3755_51050.
- L-Valine <=> 3-Methyl-2-oxobutanoic acid. L-Valine + Pyruvate <=> 3-Methyl-2-oxobutanoic acid + L-Alanine (R01215, EC 2.6.1.66). Catalysed by valine--pyruvate aminotransferase: LEP3755_29660.
- 2-Oxoglutarate <=> Succinyl-CoA. 2-Oxoglutarate + CoA + NAD+ <=> Succinyl-CoA + CO2 + NADH + H+ (R08549, EC 1.2.1.105). Catalysed by dihydrolipoyl dehydrogenase: LEP3755_57100.
- L-Glutamate <=> 2-Oxoglutarate. 2 L-Glutamate + NADP+ <=> L-Glutamine + 2-Oxoglutarate + NADPH + H+ (R00114, EC 1.4.1.13). Catalysed by glutamate synthase (NADPH) small chain: LEP3755_14610.
- L-Glutamate <=> L-Glutamyl 5-phosphate. ATP + L-Glutamate <=> ADP + L-Glutamyl 5-phosphate (R00239, EC 2.7.2.11). Catalysed by glutamate 5-kinase: LEP3755_39160.
- L-Glutamate <=> N-Acetyl-L-glutamate. Acetyl-CoA + L-Glutamate <=> CoA + N-Acetyl-L-glutamate (R00259, EC 2.3.1.1). Catalysed by glutamate N-acetyltransferase / amino-acid N-acetyltransferase: LEP3755_57680.
- N-Acetyl-L-glutamate <=> N-Acetyl-L-glutamate 5-phosphate. ATP + N-Acetyl-L-glutamate <=> ADP + N-Acetyl-L-glutamate 5-phosphate (R02649, EC 2.7.2.8). Catalysed by acetylglutamate kinase: LEP3755_18050.
- Uroporphyrinogen I <=> Coproporphyrinogen I. Uroporphyrinogen I <=> Coproporphyrinogen I + 4 CO2 (R04972, EC 4.1.1.37). Catalysed by uroporphyrinogen decarboxylase: LEP3755_13040.
- Coproporphyrinogen III <=> Coproporphyrin III. Coproporphyrinogen III + 3 Oxygen <=> Coproporphyrin III + 3 Hydrogen peroxide (R04178, EC 1.3.3.15). Catalysed by protoporphyrinogen/coproporphyrinogen III oxidase: LEP3755_47230.
- Protoporphyrin <=> Magnesium protoporphyrin. ATP + Protoporphyrin + Magnesium cation + H2O <=> ADP + Orthophosphate + Magnesium protoporphyrin + 2 H+ (R03877, EC 6.6.1.1). Catalysed by magnesium chelatase subunit H: LEP3755_05180, LEP3755_60750; magnesium chelatase subunit D: LEP3755_12360; magnesium chelatase subunit I: LEP3755_60900.
- Magnesium protoporphyrin <=> Magnesium protoporphyrin monomethyl ester. S-Adenosyl-L-methionine + Magnesium protoporphyrin <=> S-Adenosyl-L-homocysteine + Magnesium protoporphyrin monomethyl ester (R04237, EC 2.1.1.11). Catalysed by magnesium-protoporphyrin O-methyltransferase: LEP3755_51240.
- Magnesium protoporphyrin monomethyl ester <=> 13(1)-Hydroxy-magnesium-protoporphyrin IX 13-monomethyl ester. Magnesium protoporphyrin monomethyl ester + NADPH + H+ + Oxygen <=> 13(1)-Hydroxy-magnesium-protoporphyrin IX 13-monomethyl ester + NADP+ + H2O (R06265, EC 1.14.13.81). Catalysed by magnesium-protoporphyrin IX monomethyl ester (oxidative) cyclase: LEP3755_29800.
- 13(1)-Hydroxy-magnesium-protoporphyrin IX 13-monomethyl ester <=> 13(1)-Oxo-magnesium-protoporphyrin IX 13-monomethyl ester. 13(1)-Hydroxy-magnesium-protoporphyrin IX 13-monomethyl ester + NADPH + H+ + Oxygen <=> 13(1)-Oxo-magnesium-protoporphyrin IX 13-monomethyl ester + NADP+ + 2 H2O (R06266, EC 1.14.13.81). Catalysed by magnesium-protoporphyrin IX monomethyl ester (oxidative) cyclase: LEP3755_29800.
- 13(1)-Oxo-magnesium-protoporphyrin IX 13-monomethyl ester <=> Divinylprotochlorophyllide. 13(1)-Oxo-magnesium-protoporphyrin IX 13-monomethyl ester + NADPH + H+ + Oxygen <=> Divinylprotochlorophyllide + NADP+ + 2 H2O (R06267, EC 1.14.13.81). Catalysed by magnesium-protoporphyrin IX monomethyl ester (oxidative) cyclase: LEP3755_29800.
- Biliverdin <=> (3Z)-Phycocyanobilin. Biliverdin + 4 Reduced ferredoxin <=> (3Z)-Phycocyanobilin + 4 Oxidized ferredoxin (R05817, EC 1.3.7.5). Catalysed by phycocyanobilin:ferredoxin oxidoreductase: LEP3755_09220.
- Heme <=> Heme O. Heme + H2O + trans,trans-Farnesyl diphosphate <=> Heme O + Diphosphate (R07411, EC 2.5.1.141). Catalysed by heme o synthase: LEP3755_39180.
- Heme O <=> Heme A. Heme O + H2O + 2 Acceptor <=> Heme A + 2 Reduced acceptor (R07412, EC 1.17.99.9). Catalysed by heme a synthase: LEP3755_39190.
- Heme <=> Biliverdin. Heme + 6 Reduced ferredoxin + 3 Oxygen + 6 H+ <=> Biliverdin + Fe2+ + CO + 6 Oxidized ferredoxin + 3 H2O (R11579, EC 1.14.15.20). Catalysed by heme oxygenase (biliverdin-producing, ferredoxin): LEP3755_11100.
- 3-Phospho-D-glycerate <=> 3-Phospho-D-glyceroyl phosphate. ATP + 3-Phospho-D-glycerate <=> ADP + 3-Phospho-D-glyceroyl phosphate (R01512, EC 2.7.2.3). Catalysed by phosphoglycerate kinase: LEP3755_55970.
- 3-Phospho-D-glycerate <=> 3-Phosphonooxypyruvate. 3-Phospho-D-glycerate + NAD+ <=> 3-Phosphonooxypyruvate + NADH + H+ (R01513, EC 1.1.1.95). Catalysed by D-3-phosphoglycerate dehydrogenase / 2-oxoglutarate reductase: LEP3755_23760.
- L-Serine <=> Pyruvate. L-Serine <=> Pyruvate + Ammonia (R00220, EC 4.3.1.19). Catalysed by threonine dehydratase: LEP3755_56360.
- L-Homocysteine <=> L-Methionine. 5-Methyltetrahydrofolate + L-Homocysteine <=> Tetrahydrofolate + L-Methionine (R00946, EC 2.1.1.13). Catalysed by 5-methyltetrahydrofolate--homocysteine methyltransferase: LEP3755_18470.
- 2-(2'-Methylthio)ethylmalic acid <=> 3-(2'-Methylthio)ethylmalic acid (R08620, EC 4.2.1.170). Catalysed by 3-isopropylmalate/(R)-2-methylmalate dehydratase large subunit: LEP3755_48080.
- 2-Oxo-5-methylthiopentanoic acid <=> Homomethionine. 2-Oxo-5-methylthiopentanoic acid + L-Amino acid <=> Homomethionine + 2-Oxo acid (R08622, EC 2.6.1.-). Catalysed by branched-chain amino acid aminotransferase: LEP3755_08730, LEP3755_58350.
- 2-Phospho-D-glycerate <=> Phosphoenolpyruvate. 2-Phospho-D-glycerate <=> Phosphoenolpyruvate + H2O (R00658, EC 4.2.1.11). Catalysed by enolase 1/2/3: LEP3755_45550.
- 2-Phospho-D-glycerate <=> 3-Phospho-D-glycerate (R01518, EC 5.4.2.12). Catalysed by 2,3-bisphosphoglycerate-independent phosphoglycerate mutase: LEP3755_23240.
- Ammonia <=> L-Glutamine. L-Glutamine + H2O <=> L-Glutamate + Ammonia (R00256, EC 3.5.1.2, 6.3.5.5). Catalysed by glutaminase: LEP3755_06260, LEP3755_36360; carbamoyl-phosphate synthase large subunit: LEP3755_45430; carbamoyl-phosphate synthase small subunit: LEP3755_09540; phosphoribosylformylglycinamidine synthase subunit PurQ / glutaminase: LEP3755_33600.
- L-Proline <=> (S)-1-Pyrroline-5-carboxylate. L-Proline + NAD+ <=> (S)-1-Pyrroline-5-carboxylate + NADH + H+ (R01248, EC 1.5.1.2). Catalysed by pyrroline-5-carboxylate reductase: LEP3755_39370.
- L-Proline <=> (S)-1-Pyrroline-5-carboxylate. L-Proline + NADP+ <=> (S)-1-Pyrroline-5-carboxylate + NADPH + H+ (R01251, EC 1.5.1.2). Catalysed by pyrroline-5-carboxylate reductase: LEP3755_39370.
- L-Proline <=> (S)-1-Pyrroline-5-carboxylate. L-Proline + Quinone <=> (S)-1-Pyrroline-5-carboxylate + Hydroquinone (R01253, EC 1.5.5.2). Catalysed by RHH-type transcriptional regulator, proline utilization regulon repressor / proline dehydrogenase / delta 1-pyrroline-5-carboxylate dehydrogenase: LEP3755_09400.
- ATP + Glycerol <=> ADP + sn-Glycerol 3-phosphate (R00847, EC 2.7.1.30). Catalysed by glycerol kinase: LEP3755_03750.
- Links 1-Acylglycerol and Glycerol. 1-Acylglycerol + H2O <=> Glycerol + Fatty acid (R01351, EC 3.1.1.23). Catalysed by acylglycerol lipase: LEP3755_29200.
- Links Triacylglycerol and 1,2-Diacyl-sn-glycerol. Triacylglycerol + H2O <=> 1,2-Diacyl-sn-glycerol + Fatty acid (R02250, EC 3.1.1.3). Catalysed by triacylglycerol lipase: LEP3755_06600, LEP3755_09570.

This pathway is Biosynthesis of secondary metabolites - Leptolyngbya sp. NIES-3755.
KEGG pathway len01110
